Galactose Degradation/Leloir Pathway (SMP0425832)

Organism: Escherichia coli (strain ATCC 8739 / DSM 1576 / Crooks)
Category: Metabolite Pathway / Metabolic

Summary:
The degradation of galactose, also known as Leloir pathway, requires 3 main enzymes once Beta-D-galactose has been converted to galactose through an Aldose-1-epimerase. These are: galactokinase , galactose-1-phosphate uridylyltransferase and UDP-glucose 4-epimerase. Beta-D-galactose can be uptaken from the environment through a galactose proton symporter. It can also be produced by lactose degradation involving a lactose permease to uptake lactose from the environment and a beta-galactosidase to turn lactose into Beta-D-galactose. Galactose is degraded through the following process: Beta-D-galactose is introduced into the cytoplasm through a galactose proton symporter, or it can be synthesized from an alpha lactose that is introduced into the cytoplasm through a lactose permease. Alpha lactose interacts with water through a beta-galactosidase resulting in a beta-D-glucose and beta-D-galactose. Beta-D-galactose is isomerized into D-galactose. D-Galactose undergoes phosphorylation through a galactokinase, hence producing galactose 1 phosphate. On the other side of the pathway, a gluose-1-phosphate (product of the interaction of alpha-D-glucose 6-phosphate with a phosphoglucomutase resulting in a alpha-D-glucose-1-phosphate, an isomer of Glucose 1-phosphate, or an isomer of Beta-D-glucose 1-phosphate) interacts with UTP and a hydrogen ion in order to produce a uridine diphosphate glucose. This is followed by the interaction of galactose-1-phosphate with an established amount of uridine diphosphate glucose through a galactose-1-phosphate uridylyltransferase, which in turn output a glucose-1-phosphate and a uridine diphosphate galactose. The glucose -1-phosphate is transformed into a uridine diphosphate glucose through UTP--glucose-1-phosphate uridylyltransferase. The product, uridine diphosphate glucose, can undergo a reversible reaction in which it can be turned into uridine diphosphategalactose through an UDP-glucose 4-epimerase, and so the cycle can keep going as long as more lactose or galactose is imported into the cell.

References:
PMID 3158881, PMID 8905232, PMID 9278503, PMID 7966338, PMID 6313347, PMID 17126292, PMID 9097039, PMID 16738553, PMID 1530890, PMID 147